biotin biosynthesis from 8-amino-7-oxononanoate I in an organism or community that the file does not name
Subsystem of bin_023 (David-Lee86/min-com-choc), a genome-scale metabolic model of an organism or community that the file does not name. It holds 4 reactions and 4 genes.

- S-adenosyl-L-methionine + (8S)-8-amino-7-oxononanoate <=> S-adenosyl-4-methylsulfanyl-2-oxobutanoate + (7R,8S)-diaminononanoate in the cytosol. S-Adenosyl-L-methionine:8-amino-7-oxononanoate aminotransferase, encoded by (bin_023_contig39_57566_58087_-) or (bin_023_contig39_57117_57497_-).
- (7R,8S)-diaminononanoate + CO2 + ATP => dethiobiotin + phosphate + ADP + 3 H+ in the cytosol. 7,8-Diaminononanoate:carbon-dioxide cyclo-ligase, encoded by (bin_023_contig39_61507_62196_+) or (bin_023_contig35_20219_20737_-).
- S-adenosyl-L-methionine + a sulfurated + dethiobiotin + 2 a reduced [2Fe-2S] ferredoxin + H+ => an unsulfurated + 4,5-secobiotin + 5'-deoxyadenosine + L-methionine + 2 an oxidized [2Fe-2S] ferredoxin in the cytosol. RXN-17472, no gene assigned.
- S-adenosyl-L-methionine + 4,5-secobiotin => biotin + 5'-deoxyadenosine + L-methionine + H+ in the cytosol. RXN-17473, no gene assigned.